Starch and sucrose metabolism - Rhizobium leguminosarum bv. trifolii WSM1689
KEGG pathway rlb00500
Organism: Rhizobium leguminosarum bv. trifolii WSM1689 (Prokaryotes > Bacteria > Alphaproteobacteria > Rhizobium)
Projected from a reference pathway through KEGG orthologs, so not all of it need apply to this organism.
Class: Metabolism > Carbohydrate metabolism

## Trehalose biosynthesis, D-glucose-1P => trehalose (module M00565, complete in this genome)
(1) D-Glucose 1-phosphate => ADP-glucose. ATP + D-Glucose 1-phosphate <=> Diphosphate + ADP-glucose (R00948, EC 2.7.7.27). Catalysed by glucose-1-phosphate adenylyltransferase: RLEG3_29310.
(2) ADP-glucose => Amylose. ADP-glucose + Amylose <=> ADP + Amylose (R02421, EC 2.4.1.21). Catalysed by starch synthase: RLEG3_29315.
(3) Amylose <=> Starch (R02110, EC 2.4.1.18). Catalysed by 1,4-alpha-glucan branching enzyme: RLEG3_08670, RLEG3_29305.
(4) Starch => Maltodextrin. Starch + n H2O <=> (n+1) Maltodextrin (R11261, EC 3.2.1.68). Catalysed by isoamylase: RLEG3_06725.
(5) Maltodextrin <=> 1-alpha-D-[(1->4)-alpha-D-Glucosyl](n-1)-alpha-D-glucopyranoside (R01824, EC 5.4.99.15). Catalysed by (1->4)-alpha-D-glucan 1-alpha-D-glucosylmutase: RLEG3_05815.
(6) 1-alpha-D-[(1->4)-alpha-D-Glucosyl](n-1)-alpha-D-glucopyranoside => alpha,alpha-Trehalose. 1-alpha-D-[(1->4)-alpha-D-Glucosyl](n-1)-alpha-D-glucopyranoside + H2O <=> alpha,alpha-Trehalose + Maltodextrin (R11256, EC 3.2.1.141). Catalysed by maltooligosyltrehalose trehalohydrolase: RLEG3_08725, RLEG3_26960.

## Glycogen degradation, glycogen => glucose-6P (module M00855, complete in this genome)
(1) Starch => D-Glucose 1-phosphate. Starch + Orthophosphate <=> Amylose + D-Glucose 1-phosphate (R02111, EC 2.4.1.1). Catalysed by glycogen phosphorylase: RLEG3_29300; 4-alpha-glucanotransferase: RLEG3_08730; glycogen debranching enzyme: RLEG3_29325.
(2) D-Glucose 1-phosphate <=> D-Glucose 6-phosphate (R08639, EC 5.4.2.2). Catalysed by phosphoglucomutase: RLEG3_29320.

## Further reactions
- D-Glucose 1-phosphate => UDP-glucose. UTP + D-Glucose 1-phosphate <=> Diphosphate + UDP-glucose (R00289, EC 2.7.7.9). Catalysed by UTP--glucose-1-phosphate uridylyltransferase: RLEG3_29110.
- D-Glucose 1-phosphate => CDP-glucose. CTP + D-Glucose 1-phosphate <=> Diphosphate + CDP-glucose (R00956, EC 2.7.7.33). Catalysed by glucose-1-phosphate cytidylyltransferase: RLEG3_33710.
- D-Glucose => D-Glucose 6-phosphate. ATP + D-Glucose <=> ADP + D-Glucose 6-phosphate (R00299, EC 2.7.1.2). Catalysed by glucokinase: RLEG3_33385; glucokinase: RLEG3_09260.
- D-Glucose 6-phosphate <=> D-Fructose 6-phosphate (R00771, EC 5.3.1.9). Catalysed by glucose-6-phosphate isomerase: RLEG3_10675.
- UDP-glucose + D-Glucose 6-phosphate => alpha,alpha'-Trehalose 6-phosphate. UDP-glucose + alpha-D-Glucose 6-phosphate <=> UDP + alpha,alpha'-Trehalose 6-phosphate (R02737, EC 2.4.1.15). Catalysed by trehalose 6-phosphate synthase: RLEG3_10670.
- alpha,alpha'-Trehalose 6-phosphate => alpha,alpha-Trehalose. alpha,alpha'-Trehalose 6-phosphate + H2O <=> alpha,alpha-Trehalose + Orthophosphate (R02778, EC 3.1.3.12). Catalysed by trehalose 6-phosphate phosphatase: RLEG3_01800.
- alpha-Maltose 1-phosphate => Amylose. alpha-Maltose 1-phosphate + Amylose(n) <=> Orthophosphate + Amylose(n+2) (R09994, EC 2.4.99.16). Catalysed by starch synthase (maltosyl-transferring): RLEG3_08660.
- Cellobiose => D-Glucose. Cellobiose + H2O <=> 2 D-Glucose (R00306, EC 3.2.1.21). Catalysed by beta-glucosidase: RLEG3_07245; beta-glucosidase: RLEG3_29575.
- Cellulose => Cellodextrin. Cellulose + H2O <=> Cellulose + Cellodextrin (R11307, EC 3.2.1.4). Catalysed by endoglucanase: RLEG3_32680, RLEG3_33660.
- Cellodextrin => Cellobiose + D-Glucose. Cellodextrin + (n-2) H2O <=> (n-2) D-Glucose + Cellobiose (R02887, EC 3.2.1.21). Catalysed by beta-glucosidase: RLEG3_07245; beta-glucosidase: RLEG3_29575.
- Cellodextrin <=> Cellobiose (R11308, EC 3.2.1.4). Catalysed by endoglucanase: RLEG3_32680, RLEG3_33660.
- Starch <=> Dextrin + Maltose (R02112, EC 3.2.1.1). Catalysed by maltose alpha-D-glucosyltransferase / alpha-amylase: RLEG3_08665, RLEG3_21250, RLEG3_26980.
- Maltose => D-Glucose. Maltose + H2O <=> 2 D-Glucose (R00028, EC 3.2.1.20). Catalysed by alpha-glucosidase: RLEG3_11835, RLEG3_26095.
- Maltose <=> alpha,alpha-Trehalose (R01557, EC 5.4.99.16). Catalysed by maltose alpha-D-glucosyltransferase / alpha-amylase: RLEG3_08665, RLEG3_21250, RLEG3_26980.
- Maltose => D-Glucose + Amylose. Amylose + n D-Glucose <=> n Maltose (R05196, EC 2.4.1.25). Catalysed by 4-alpha-glucanotransferase: RLEG3_08730.
- Dextrin => D-Glucose. Dextrin + H2O <=> D-Glucose + Dextrin (R01791, EC 3.2.1.10). Catalysed by oligo-1,6-glucosidase: RLEG3_26985.
- Maltodextrin => Maltose. Maltodextrin + H2O <=> Maltose (R11262, EC 3.2.1.1). Catalysed by maltose alpha-D-glucosyltransferase / alpha-amylase: RLEG3_08665, RLEG3_21250, RLEG3_26980.
- Sucrose => D-Glucose + D-Fructose. Sucrose + H2O <=> D-Fructose + D-Glucose (R00801, EC 3.2.1.10, 3.2.1.20, 3.2.1.26). Catalysed by oligo-1,6-glucosidase: RLEG3_26985; alpha-glucosidase: RLEG3_11835, RLEG3_26095; beta-fructofuranosidase: RLEG3_08095.
- D-Fructose => D-Fructose 6-phosphate. ATP + D-Fructose <=> ADP + D-Fructose 6-phosphate (R00760, EC 2.7.1.4). Catalysed by fructokinase: RLEG3_10665.
- Sucrose 6-phosphate => D-Fructose + D-Glucose 6-phosphate. Sucrose 6-phosphate + H2O <=> D-Fructose + D-Glucose 6-phosphate (R03921, EC 3.2.1.26). Catalysed by beta-fructofuranosidase: RLEG3_08095.
- Isomaltose => D-Glucose. Isomaltose + H2O <=> alpha-D-Glucose + D-Glucose (R01718, EC 3.2.1.10). Catalysed by oligo-1,6-glucosidase: RLEG3_26985.
- UDP-glucose => Cellulose. UDP-glucose + Cellulose <=> UDP + Cellulose (R02889, EC 2.4.1.12). Catalysed by cellulose synthase (UDP-forming): RLEG3_16885.
- beta-D-Glucoside => D-Glucose. beta-D-Glucoside + H2O <=> D-Glucose + ROH (R03527, EC 3.2.1.21). Catalysed by beta-glucosidase: RLEG3_07245; beta-glucosidase: RLEG3_29575.

## Compounds on the reference map, across all species
UDP-glucose; D-Glucose; D-Fructose 6-phosphate; Sucrose; D-Glucose 6-phosphate; D-Fructose; D-Glucose 1-phosphate; Cellobiose; Maltose; Isomaltose; Starch; Dextran; GDP-glucose; ADP-glucose; CDP-glucose; beta-D-Glucose 1-phosphate; alpha,alpha'-Trehalose 6-phosphate; Amylose; Dextrin; Cellulose; beta-D-Glucoside; 1,3-beta-D-Glucan; Cyclomaltodextrin; alpha,alpha-Trehalose; alpha-D-Glucose 1,6-bisphosphate; Levanbiose; Cellodextrin; Maltodextrin; Sucrose 6'-phosphate; Maltose 6'-phosphate; (2,1-beta-D-Fructosyl)n; 6-Phospho-beta-D-glucosyl-(1,4)-D-glucose; 3-Ketosucrose; Levan; 1-alpha-D-[(1->4)-alpha-D-Glucosyl](n-1)-alpha-D-glucopyranoside; Sucrose 6-phosphate; alpha-Maltose 1-phosphate

## Modules complete in this genome
- Trehalose biosynthesis, D-glucose-1P => trehalose (M00565)
- Glycogen degradation, glycogen => glucose-6P (M00855)
- Glycogen biosynthesis, glucose-1P => glycogen/starch (M00854)

## Related pathways
- Glycolysis / Gluconeogenesis; Mycolic acid biosynthesis; Amino sugar and nucleotide sugar metabolism
